Selenocompound metabolism in Rickettsia australis (strain Cutlack)
Subsystem of Path2Models BMID000000141322, a genome-scale metabolic model of Rickettsia australis (strain Cutlack). It holds 3 reactions and 3 genes.
The model assigns no subsystems; reactions are grouped by the KEGG pathway of their KEGG reaction, so a group may be only a fragment of its pathway. Arrows are two-way because the pipeline did not curate directions.

1. Hydrogen selenide:NADP+ oxidoreductase, EC 1.8.1.2, 1.8.1.9
   2 H(+) + 3 H2O + 3 NADP(+) + hydrogen selenide <-> 5 H(+) + selenous acid + 3 NADPH  (intracellular)
   Genes: MC5_04650 or MC5_04775

2. Selenomethionine:tRNAMet ligase (AMP-forming), EC 6.1.1.10
   diphosphate(3-) + AMP + Sem-tRNA(Met) <-> L-selenomethionine + ATP + tRNA(Met)  (intracellular)
   Genes: MC5_02570

3. methaneselenol:NADP+ oxidoreductase, EC 1.8.1.9
   2 H2O + 2 NADP(+) + methylselenol <-> 2 H(+) + Methylselenic acid + 2 NADPH  (intracellular)
   Genes: MC5_04650 or MC5_04775